Generated by homology with MetaCyc database (JunGeng/Microbiota-D3): glycogen degradation I
Organism: Bifidobacterium longum NCC2705
3 reactions and 7 genes.

1. glucokinase;alpha-D-glucopyranose 6-kinase;ATP:D-glucose 6-phosphotransferase;hexokinase (GLUCOKIN-RXN), EC 2.7.1.1, 2.7.1.2
   ATP + D-Glucose -> ADP + D-glucose-6-phosphate + H+  (system)
   Genes: NP_696504.1 or NP_696505.1 or NP_696841.1 or NP_696843.1

2. phosphoglucomutase;alpha-phosphoglucomutase (PHOSPHOGLUCMUT-RXN), EC 5.4.2.2
   alpha-D-glucopyranose 1-phosphate <-> D-glucose-6-phosphate  (system)
   Genes: NP_696782.1

3. amylomaltase;maltotriose alpha-1,4-glucanotransferase;maltotriose 4-alpha-glucanotransferase;maltotriose alpha-1,4-D-glucanotransferase (AMYLOMALT-RXN), EC 2.4.1.25
   D-Glucose + maltotetraose <-> Maltose + maltotriose  (system)
   Genes: NP_695718.1 or NP_696725.1